One subsystem of AGORA2 Campylobacter coli Z163, a genome-scale metabolic model of Campylobacter coli Z163, version 2.01: 25 reactions and 29 genes.

1. R07384
   CMP + 2 H+ + Plasmenylethanolamine <-> 1-Alkenyl-2-acylglycerol + CDP-ethanolamine(1-)  (cytosol)
   Genes: mraY or CCO100_RS00350

2. Ethanolamine ammonia-lyase, EC 4.3.1.7
   Ethanolamine -> Acetaldehyde + Ammonium  (cytosol)
   Genes: CCO100_RS07230 or CCO100_RS06395 or WP_002785492.1 or purB or WP_002786142.1

3. glucosamine-1-phosphate N-acetyltransferase, EC 2.3.1.157
   Acetyl-CoA + D-Glucosamine 1-phosphate -> N-Acetyl-D-glucosamine 1-phosphate + CoA + H+  (cytosol)
   Genes: 887314.3.1539_5_4.peg

4. glutamine synthetase (uaaAgld), EC 6.3.1.2
   ATP + Ammonium + Undecaprenyl-diphospho-N-acetylmuramoyl-(N-acetylglucosamine)-L-alanyl-D-glutamyl-L-lysyl-D-alanyl-D-alanine -> ADP + H+ + phosphate + Undecaprenyl-diphospho-N-acetylmuramoyl-(N-acetylglucosamine)-L-alanyl-D-glutaminyl-L-lysyl-D-alanyl-D-alanine  (cytosol)
   Genes: CCO100_RS05080

5. Hexadecanoyl(palmitoyl)-glycerol-3-phosphate O-acyltransferase
   Glycerol 3-phosphate + fa6coa,Iso-C16:0 CoA Isohexadecanoyl-CoA <-> 1-hexadecanoyl-sn-glycerol 3-phosphate + CoA  (cytosol)
   Genes: plsY or (CCO100_RS08585 and CCO100_RS03390)

6. phosphoglucosamine mutase, EC 5.4.2.10
   D-Glucosamine 1-phosphate <-> D-Glucosamine 6-phosphate  (cytosol)
   Genes: 887314.3.25_3.peg or 887314.3.462_3.peg

7. Stearoyl-glycerol-3-phosphate O-acyltransferase
   Glycerol 3-phosphate + Stearoyl-CoA (n-C18:0CoA) -> 1-octadecanoyl-sn-glycerol 3-phosphate + CoA  (cytosol)
   Genes: plsY or (CCO100_RS03390 and CCO100_RS08585)

8. Tetradecanoyl-CoA(myristoyl)-glycerol-3-phosphate O-acyltransferase
   Glycerol 3-phosphate + Tetradecanoyl-CoA (n-C14:0CoA) <-> 1-tetradecanoyl-sn-glycerol 3-phosphate + CoA  (cytosol)
   Genes: plsY or (CCO100_RS08585 and CCO100_RS03390)

9. DTDP-4-Dehydrorhamnose 3, 5-Epimerase, EC 5.1.3.13
   dTDP-4-dehydro-6-deoxy-alpha-D-glucose(2-) -> dTDP-4-dehydro-6-deoxy-L-mannose(2-)  (cytosol)

10. UDP-N-acetylenolpyruvoylglucosamine reductase, EC 1.1.1.158
   H+ + NADPH + UDP-N-acetyl-3-O-(1-carboxyvinyl)-D-glucosamine -> NADP+ + UDP-N-acetylmuramate  (cytosol)
   Genes: WP_002785551.1 or CCO100_RS06865

11. UDP-N-acetylmuramoyl-L-alanine synthetase, EC 6.3.2.8
   L-alanine + ATP + UDP-N-acetylmuramate -> ADP + H+ + phosphate + UDP-N-acetylmuramoyl-L-alanine  (cytosol)
   Genes: CCO100_RS02450

12. UDP-N-acetylmuramoyl-L-alanyl-D-glutamate synthetase, EC 6.3.2.9
   ATP + D-Glutamate + UDP-N-acetylmuramoyl-L-alanine -> ADP + H+ + phosphate + UDP-N-acetylmuramoyl-L-alanyl-D-glutamate  (cytosol)
   Genes: WP_002778428.1 or CCO100_RS00355

13. UDP-N-acetylmuramoyl-L-alanyl-D-glutamate:L-lysine ligase
   ATP + L-lysine + UDP-N-acetylmuramoyl-L-alanyl-D-glutamate <-> ADP + H+ + phosphate + UDP-N-acetylmuramoyl-L-alanyl-alpha-D-glutamyl-L-lysine  (cytosol)
   Genes: CCO100_RS01745 or FOC43_RS01605

14. UDP-N-acetylmuramoyl-L-alanyl-D-glutamyl-meso-2,6-diaminopimelate synthetase, EC 6.3.2.13
   meso-2,6-Diaminoheptanedioate + ATP + UDP-N-acetylmuramoyl-L-alanyl-D-glutamate -> ADP + H+ + phosphate + UDP-N-acetylmuramoyl-L-alanyl-D-gamma-glutamyl-meso-2,6-diaminopimelate  (cytosol)
   Genes: WP_002783046.1 or CCO100_RS06080

15. UDP-N-acetylmuramoyl-L-alanyl-D-glutamyl-meso-2,6-diaminopimeloyl-D-alanyl-D-alanine synthetase, EC 6.3.2.15
   D-Alanyl-D-alanine + ATP + UDP-N-acetylmuramoyl-L-alanyl-D-gamma-glutamyl-meso-2,6-diaminopimelate -> ADP + H+ + phosphate + UDP-N-acetylmuramoyl-L-alanyl-D-glutamyl-meso-2,6-diaminopimeloyl-D-alanyl-D-alanine  (cytosol)

16. phospho-N-acetylmuramoyl-pentapeptide-transferase (meso-2,6-diaminopimelate), EC 2.7.8.13
   Undecaprenyl phosphate + UDP-N-acetylmuramoyl-L-alanyl-D-glutamyl-meso-2,6-diaminopimeloyl-D-alanyl-D-alanine -> Undecaprenyl-diphospho-N-acetylmuramoyl-L-alanyl-D-glutamyl-meso-2,6-diaminopimeloyl-D-alanyl-D-alanine + UMP  (cytosol)
   Genes: mraY or CCO100_RS00350

17. UDP-N-acetylglucosamine-N-acetylmuramyl-(pentapeptide)pyrophosphoryl-undecaprenol N-acetylglucosamine transferase, EC 2.4.1.227
   UDP-N-acetyl-alpha-D-glucosamine(2-) + Undecaprenyl-diphospho-N-acetylmuramoyl-L-alanyl-D-glutamyl-meso-2,6-diaminopimeloyl-D-alanyl-D-alanine -> H+ + Undecaprenyl-diphospho-N-acetylmuramoyl-(N-acetylglucosamine)-L-ala-D-glu-meso-2,6-diaminopimeloyl-D-ala-D-ala + UDP  (cytosol)
   Genes: murG or CCO100_RS03625

18. glutamine synthetase (uaagmda), EC 6.3.1.2
   ATP + Ammonium + Undecaprenyl-diphospho-N-acetylmuramoyl-(N-acetylglucosamine)-L-ala-D-glu-meso-2,6-diaminopimeloyl-D-ala-D-ala -> ADP + H+ + phosphate + Undecaprenyl-diphospho-N-acetylmuramoyl-(N-acetylglucosamine)-L-alanyl-D-glutaminyl-meso-2,6-diaminopimeloyl-D-alanyl-D-alanine  (cytosol)
   Genes: CCO100_RS05080

19. Peptidoglycan subunit synthesis
   Peptidoglycan polymer (n-1 subunits) + H+ + Undecaprenyl-diphospho-N-acetylmuramoyl-(N-acetylglucosamine)-L-ala-D-glu-meso-2,6-diaminopimeloyl-D-ala-D-ala -> Peptidoglycan polymer (n subunits) + CO2 + Undecaprenyl diphosphate  (cytosol)
   Genes: CCO100_RS04485

20. undecaprenyl-diphosphatase, EC 3.6.1.27
   H2O + Undecaprenyl diphosphate -> H+ + phosphate + Undecaprenyl phosphate  (cytosol)
   Genes: CCO100_RS07815

21. phospho-N-acetylmuramoyl-pentapeptide-transferase (gamma-glutamate), EC 2.7.8.13
   UDP-N-acetylmuramoyl-L-alanyl-gamma-D-glutamyl-L-lysyl-D-alanyl-D-alanine + Undecaprenyl phosphate -> Undecaprenyl-diphospho-N-acetylmuramoyl-L-alanyl-gamma-D-glutamyl-L-lysyl-D-alanyl-D-alanine + UMP  (cytosol)
   Genes: CCO100_RS00350 or mraY

22. UDP-N-acetylglucosamine-N-acetylmuramyl-(pentapeptide)pyrophosphoryl-undecaprenol N-acetylglucosamine transferase, EC 2.4.1.227
   Undecaprenyl-diphospho-N-acetylmuramoyl-L-alanyl-gamma-D-glutamyl-L-lysyl-D-alanyl-D-alanine + UDP-N-acetyl-alpha-D-glucosamine(2-) -> H+ + Undecaprenyl-diphospho-N-acetylmuramoyl-(N-acetylglucosamine)-L-alanyl-gamma-D-glutamyl-L-lysyl-D-alanyl-D-alanine + UDP  (cytosol)
   Genes: murG or CCO100_RS03625

23. glutamine synthetase (uaaGgla), EC 6.3.1.2
   ATP + Ammonium + Undecaprenyl-diphospho-N-acetylmuramoyl-(N-acetylglucosamine)-L-alanyl-gamma-D-glutamyl-L-lysyl-D-alanyl-D-alanine -> ADP + H+ + phosphate + Undecaprenyl-diphospho-N-acetylmuramoyl-(N-acetylglucosamine)-L-alanyl-D-isoglutaminyl-L-lysyl-D-alanyl-D-alanine  (cytosol)
   Genes: CCO100_RS05080

24. Undecaprenyl diphosphate synthase, EC 2.5.1.31
   Farnesyl diphosphate + 8 Isopentenyl diphosphate -> 8 Diphosphate + Undecaprenyl diphosphate  (cytosol)
   Genes: CCO100_RS01140

25. URFGTT, EC 2.1.1.-
   2-Octaprenyl-6-methoxy-1,4-benzoquinone + S-Adenosyl-L-methionine -> 2-Octaprenyl-3-methyl-6-methoxy-1,4-benzoquinone + S-Adenosyl-L-homocysteine + H+  (cytosol)
   Genes: 887314.3.97_13.peg

Subsystem: Cell wall biosynthesis